One subsystem of Path2Models BMID000000142538, a genome-scale metabolic model of Oligotropha carboxidovorans (strain OM4): 2 reactions and 2 genes.
The model assigns no subsystems; reactions are grouped by the KEGG pathway of their KEGG reaction, so a group may be only a fragment of its pathway. Arrows are two-way because the pipeline did not curate directions.

reaction | equation | compartment | EC | gene rule | PMID
R02601 | H2O + 2-Hydroxy-2,4-pentadienoate <-> 4-hydroxy-2-oxopentanoate | intracellular | 4.2.1.-, 4.2.1.80 | OCA4_c03440 | -
R03966 | (3E)-2-oxohex-3-enedioate <-> (3E)-2-oxohex-3-enedioate | intracellular | 5.3.2.-, 5.3.2.6 | OCA4_c08910 | -

Subsystem: Dioxin degradation